One subsystem of filtered-Reactions.tbl (DriesClose/Validation-PaRMMoSaHN), a genome-scale metabolic model of an organism or community that the file does not name: 11 reactions and 3 genes.

1. Glycerone phosphate phosphohydrolase (alkaline optimum), EC 3.1.3.1
   H2O + Glycerone-phosphate => Phosphate + Glycerone  (cytosol)
   Genes: BPNJPA_07050

2. thiamin monophosphate phosphohydrolase, EC 3.1.3.1
   H2O + Thiamine phosphate => Phosphate + Thiamin  (cytosol)
   Genes: BPNJPA_07050

3. 4-Nitrophenyl phosphate phosphohydrolase, EC 3.1.3.1
   H2O + 4-Nitrophenyl phosphate => Phosphate + PNP  (cytosol)
   Genes: BPNJPA_07050

4. 2-Amino-4-hydroxy-6-(erythro-1,2,3-trihydroxypropyl) dihydropteridine triphosphate phosphohydrolase (alkaline optimum), EC 3.1.3.1
   3 H2O + 7,8-Dihydroneopterin 3'-triphosphate => 2 H+ + 3 Phosphate + Dihydroneopterin  (cytosol)
   Genes: BPNJPA_07050

5. alkaline phosphatase, EC 3.1.3.1
   H2O + ethylphosphate => Phosphate + Ethanol  (cytosol)
   Genes: BPNJPA_07050

6. 5,6,7,8-Tetrahydrofolate:NAD+ oxidoreductase, EC 1.5.1.3, 1.5.1.4
   NAD + Tetrahydrofolate <=> H+ + NADH + Dihydrofolate  (cytosol)
   Genes: BPNJPA_03060 or BPNJPA_06420

7. 5,6,7,8-Tetrahydrofolate:NADP+ oxidoreductase, EC 1.5.1.3, 1.5.1.4
   NADP + Tetrahydrofolate <=> H+ + NADPH + Dihydrofolate  (cytosol)
   Genes: BPNJPA_03060 or BPNJPA_06420

8. Dihydrofolate:NAD+ oxidoreductase, EC 1.5.1.3, 1.5.1.4
   NAD + Dihydrofolate <=> H+ + NADH + Folate  (cytosol)
   Genes: BPNJPA_03060 or BPNJPA_06420

9. Dihydrofolate:NADP+ oxidoreductase, EC 1.5.1.3, 1.5.1.4
   H+ + NADPH + Folate => NADP + Dihydrofolate  (cytosol)
   Genes: BPNJPA_03060 or BPNJPA_06420

10. 5,6,7,8-tetrahydrofolate:NADP+ oxidoreductase, EC 1.5.1.3, 1.5.1.4
   2 H+ + 2 NADPH + Folate => 2 NADP + Tetrahydrofolate  (cytosol)
   Genes: BPNJPA_03060 or BPNJPA_06420

11. 5,6,7,8-Tetrahydrofolate:NAD+ oxidoreductase, EC 1.5.1.3, 1.5.1.4
   2 H+ + 2 NADH + Folate => 2 NAD + Tetrahydrofolate  (cytosol)
   Genes: BPNJPA_03060 or BPNJPA_06420

Genes: BPNJPA_03060, BPNJPA_06420, BPNJPA_07050

Subsystem: FOLATE-SYN-GS1